Pathway: Monobactam biosynthesis - Pantoea vagans FDAARGOS_160
KEGG pathway pagg00261
Organism: Pantoea vagans FDAARGOS_160 (Prokaryotes > Bacteria > Enterobacteria > Pantoea)
Genes are placed on KEGG's reference pathway by orthology. The organism may not use every step.
Class: Metabolism > Biosynthesis of other secondary metabolites

Reactions:
* L-Aspartate => 4-Phospho-L-aspartate. ATP + L-Aspartate <=> ADP + 4-Phospho-L-aspartate (R00480, EC 2.7.2.4). Catalysed by aspartate kinase: AL522_05620; bifunctional aspartokinase / homoserine dehydrogenase 1: AL522_07295; bifunctional aspartokinase / homoserine dehydrogenase 2: metL (AL522_03840).
* Sulfate => Adenylyl sulfate. ATP + Sulfate <=> Diphosphate + Adenylyl sulfate (R00529, EC 2.7.7.4). Catalysed by sulfate adenylyltransferase subunit 1: AL522_19345; sulfate adenylyltransferase subunit 2: AL522_19350.
* Pyruvate + L-Aspartate 4-semialdehyde => (2S,4S)-4-Hydroxy-2,3,4,5-tetrahydrodipicolinate. L-Aspartate 4-semialdehyde + Pyruvate <=> (2S,4S)-4-Hydroxy-2,3,4,5-tetrahydrodipicolinate + H2O (R10147, EC 4.3.3.7). Catalysed by 4-hydroxy-tetrahydrodipicolinate synthase: AL522_18255, AL522_00695, AL522_00735.
* (2S,4S)-4-Hydroxy-2,3,4,5-tetrahydrodipicolinate => 2,3,4,5-Tetrahydrodipicolinate. 2,3,4,5-Tetrahydrodipicolinate + NAD+ + H2O <=> (2S,4S)-4-Hydroxy-2,3,4,5-tetrahydrodipicolinate + NADH + H+ (R04198, EC 1.17.1.8). Catalysed by 4-hydroxy-tetrahydrodipicolinate reductase: AL522_07385.
* (2S,4S)-4-Hydroxy-2,3,4,5-tetrahydrodipicolinate => 2,3,4,5-Tetrahydrodipicolinate. 2,3,4,5-Tetrahydrodipicolinate + NADP+ + H2O <=> (2S,4S)-4-Hydroxy-2,3,4,5-tetrahydrodipicolinate + NADPH + H+ (R04199, EC 1.17.1.8). Catalysed by 4-hydroxy-tetrahydrodipicolinate reductase: AL522_07385.

Other genes on the map:
* asd (AL522_22065): aspartate-semialdehyde dehydrogenase [K00133; EC 1.2.1.11]
